blankName (QuantitativeBiology/ai-hackathon-humangem): Retinol metabolism
Organism: Homo sapiens
93 reactions and 129 genes.

reaction | equation | compartment | EC | gene rule | PMID
retinol: NADP+ oxidoreductase | NADP+ + retinol -> H+ + NADPH + retinal | endoplasmic reticulum | 1.1.1.300 | RDH11 or DHRS9 or RDH8 or RDH10 or RDH12 or DHRS3 | -
retinal:NAD+ oxidoreductase | H2O + NAD+ + retinal -> 2 H+ + NADH + retinoate | endoplasmic reticulum | 1.2.1.36 | ALDH1A2 or ALDH1A1 | -
MAR06658 | H+ + NADPH + O2 + retinoate -> 18-hydroxy-all-trans-retinoate + H2O + NADP+ | endoplasmic reticulum | 1.14.14.1 | CYP3A43 or CYP2D6 or CYP3A5 or CYP2C18 or CYP2E1 or CYP2J2 or CYP19A1 or CYP1B1 or CYP2C9 or CYP2C8 or CYP1A1 or CYP1A2 or CYP4B1 or CYP2U1 or CYP3A4 or CYP3A7 or CYP2C19 or CYP2S1 or CYP4F11 or CYP4Z1 or CYP4F12 or CYP4X1 or CYP4F8 or CYP2B6 or CYP2F1 or CYP2A13 or CYP2A7 or CYP2A6 | 12091498, 10823918
MAR06660 | 9-cis-retinoate <-> retinoate | endoplasmic reticulum | - | - | 9647871
MAR06662 | 13-cis-retinoate <-> retinoate | endoplasmic reticulum | - | - | 9647871
MAR06674 | 13-cis-retinal + H2O + NAD+ <-> 2 H+ + NADH + retinoate | endoplasmic reticulum | 1.2.1.36 | ALDH1A2 or ALDH1A1 | 10559215
MAR06701 | H+ + NADPH + O2 + retinoate -> 4-hydroxy-all-trans-retinoate + H2O + NADP+ | endoplasmic reticulum | 1.14.-.- | CYP26A1 | -
MAR06703 | 4-hydroxy-all-trans-retinoate + H+ + NADPH + O2 -> 4-oxo-all-trans-retinoate + 2 H2O + NADP+ | endoplasmic reticulum | 1.14.-.- | CYP26B1 | -
MAR06705 | 4-hydroxy-all-trans-retinoate + UDP-glucuronate -> H+ + rac-4-hydroxy-4-O-(beta-D-glucuronide)-all-trans-retinoate + UDP | endoplasmic reticulum | 2.4.1.17 | UGT2B10 or UGT2A3 or UGT2B28 or UGT3A1 or UGT2B4 or UGT1A6 or UGT3A2 or UGT2B7 or UGT2A1 or UGT2B15 or UGT2B17 or UGT2B11 or UGT1A5 or UGT1A9 or UGT1A1 or UGT1A8 or UGT1A10 or UGT1A3 or UGT1A7 or UGT1A4 | -
MAR08713 | retinoate + UDP-glucuronate -> retinoyl-glucuronide + UDP | endoplasmic reticulum | 2.4.1.17 | UGT1A1 or UGT1A8 or UGT1A10 | -
MAR06649 | H+ + NADPH + O2 + retinal -> 4-OH-retinal + H2O + NADP+ | endoplasmic reticulum | 1.14.14.1 | CYP1A2 | 9647871
MAR06650 | retinal -> 9-cis-retinal | endoplasmic reticulum | - | RBP2 or RBP1 | 9647871
MAR06652 | 9-cis-retinal + H2O + NAD+ <-> 9-cis-retinoate + 2 H+ + NADH | endoplasmic reticulum | 1.2.1.36 | ALDH1A2 or ALDH1A1 | 11007799, 11279029, 10559215
MAR06665 | 9-cis-retinoate + NADPH + O2 -> 4-oxo-9-cis-retinoate + H+ + H2O + NADP+ | endoplasmic reticulum | 1.14.-.- | CYP26B1 | 12091498, 10823918
MAR06669 | 4-oxo-9-cis-retinoate + UDP-glucuronate -> 4-oxo-9-cis-retinoyl-beta-glucuronide + UDP | endoplasmic reticulum | 2.4.1.17 | UGT2B10 or UGT2A3 or UGT2B28 or UGT3A1 or UGT2B4 or UGT1A6 or UGT3A2 or UGT2B7 or UGT2A1 or UGT2B15 or UGT2B17 or UGT2B11 or UGT1A5 or UGT1A9 or UGT1A1 or UGT1A8 or UGT1A10 or UGT1A3 or UGT1A7 or UGT1A4 | 8295481
MAR06667 | 9-cis-retinoate + UDP-glucuronate -> 9-cis-retinoyl-beta-D-glucuronide + UDP | endoplasmic reticulum | 2.4.1.17 | UGT2B10 or UGT2A3 or UGT2B28 or UGT3A1 or UGT2B4 or UGT1A6 or UGT3A2 or UGT2B7 or UGT2A1 or UGT2B15 or UGT2B17 or UGT2B11 or UGT1A5 or UGT1A9 or UGT1A1 or UGT1A8 or UGT1A10 or UGT1A3 or UGT1A7 or UGT1A4 | 8295481
MAR06654 | 9-cis-retinal + H+ + NADPH + O2 -> 4-OH-9-cis-retinal + H2O + NADP+ | endoplasmic reticulum | 1.14.14.1 | CYP1A2 | 9647871
MAR06656 | 4-OH-9-cis-retinal + H+ + NADPH + O2 -> 4-oxo-9-cis-retinal + 2 H2O + NADP+ | endoplasmic reticulum | 1.14.14.1 | CYP1A2 | -
MAR06673 | 13-cis-retinal <-> retinal | endoplasmic reticulum | - | - | 9647871
retinol:NAD+ oxidoreductase | NAD+ + retinol -> H+ + NADH + retinal | endoplasmic reticulum | 1.1.1.1, 1.1.1.105 | HSD17B6 or RDH5 or ADHFE1 or SDR16C5 or ADH6 or ADH1A or ADH7 or ADH1B or ADH5 or ADH4 or ADH1C | -
MAR06642 | H+ + NADPH + O2 + retinol -> 4-hydroxyvitamin A1 + H2O + NADP+ | endoplasmic reticulum | 1.14.-.- | CYP26B1 | 9581846
9-cis-retinol:NAD+ oxidoreductase | 9-cis-retinal + H+ + NADH <-> 9-cis-retinol + NAD+ | cytosol | 1.1.1.105 | HSD17B6 or RDH5 or RDH16 or RLBP1 or DHRS4 or SDR16C5 or DHRS4L2 or ADH4 or RBP3 | -
MAR06653 | 9-cis-retinal + H+ + NADPH + O2 -> 4-OH-9-cis-retinal + H2O + NADP+ | cytosol | 1.14.14.1 | CYP1A2 | 9647871
MAR06655 | 4-OH-9-cis-retinal + H+ + NADPH + O2 -> 4-oxo-9-cis-retinal + 2 H2O + NADP+ | cytosol | 1.14.14.1 | CYP1A2 | -
MAR06663 | 9,13-cis-retinoate <-> 9-cis-retinoate | cytosol | 5.-.-.- | - | 9380738
MAR06659 | 9-cis-retinoate <-> retinoate | cytosol | - | - | 9647871
MAR06657 | H+ + NADPH + O2 + retinoate -> 18-hydroxy-all-trans-retinoate + H2O + NADP+ | cytosol | 1.14.14.1 | CYP3A43 or CYP2D6 or CYP3A5 or CYP2C18 or CYP2E1 or CYP2J2 or CYP19A1 or CYP1B1 or CYP2C9 or CYP2C8 or CYP1A1 or CYP1A2 or CYP4B1 or CYP2U1 or CYP3A4 or CYP3A7 or CYP2C19 or CYP2S1 or CYP4F11 or CYP4Z1 or CYP4F12 or CYP4X1 or CYP4F8 or CYP2B6 or CYP2F1 or CYP2A13 or CYP2A7 or CYP2A6 | 12091498, 10823918
MAR06661 | 13-cis-retinoate <-> retinoate | cytosol | - | GSTM1 | 9647871
MAR06700 | H+ + NADPH + O2 + retinoate -> 4-hydroxy-all-trans-retinoate + H2O + NADP+ | cytosol | 1.14.-.- | CYP26A1 | -
MAR06702 | 4-hydroxy-all-trans-retinoate + H+ + NADPH + O2 -> 4-oxo-all-trans-retinoate + 2 H2O + NADP+ | cytosol | 1.14.-.- | CYP26B1 | -
MAR06704 | 4-hydroxy-all-trans-retinoate + UDP-glucuronate -> H+ + rac-4-hydroxy-4-O-(beta-D-glucuronide)-all-trans-retinoate + UDP | cytosol | 2.4.1.17 | UGT2B10 or UGT2A3 or UGT2B28 or UGT3A1 or UGT2B4 or UGT1A6 or UGT3A2 or UGT2B7 or UGT2A1 or UGT2B15 or UGT2B17 or UGT2B11 or UGT1A5 or UGT1A9 or UGT1A1 or UGT1A8 or UGT1A10 or UGT1A3 or UGT1A7 or UGT1A4 | -
MAR08698 | 2 H+ + NADPH + retinoate <-> H2O + NADP+ + retinal | cytosol | - | - | -
retinal:NAD+ oxidoreductase | H2O + NAD+ + retinal -> 2 H+ + NADH + retinoate | cytosol | 1.2.1.36 | ALDH1A2 or ALDH1A1 or ALDH1A3 | -
MAR08700 | H+ + NADPH + O2 + retinoate -> 4-hydroxyretinoic acid + H2O + NADP+ | cytosol | - | CYP2J2 or CYP2C9 or CYP2C8 | -
MAR08703 | O2 + 2 retinoate -> 2 4-oxo-13-cis-retinoate | cytosol | - | - | -
MAR08704 | 13-cis-oxo-retinoate <-> 4-oxo-13-cis-retinoate | cytosol | - | - | -
MAR08712 | ATP + CoA + retinoate -> AMP + PPi + retinoyl-CoA | cytosol | - | - | -
MAR06648 | H+ + NADPH + O2 + retinal -> 4-OH-retinal + H2O + NADP+ | cytosol | 1.14.14.1 | CYP1A2 | 9647871
all-trans-Retinal 11-cis-trans-isomerase | retinal -> 11-cis-retinal | cytosol | - | RBP2 or RBP1 | -
11-cis-retinol:NAD+ oxidoreductase | 11-cis-retinal + H+ + NADH <-> 11-cis-retinol + NAD+ | cytosol | 1.1.1.105 | HSD17B6 or RDH5 or RDH16 or RLBP1 or DHRS4 or SDR16C5 or DHRS4L2 or RBP3 | -
phosphatidylcholine:retinol O-acyltransferase | 11-cis-retinol + PC-LD pool -> 1-lysolecithin pool + retinyl-ester | cytosol | 2.3.1.135, 2.3.1.75 | DGAT2 or RBP2 or RBP1 or LRAT or AWAT2 or DGAT1 or AWAT1 | -
MAR06636 | H2O + retinyl-ester -> H+ + retinol + fatty acid pool | cytosol | 3.1.1.1, 3.1.1.3 | PNPLA4 or LIPE or PNPLA3 or LIPG or AADAC or DAGLA or RBP4 or CES5A or DAGLB or LIPC or CEL or CES3 or CES2 or PNLIP or PNPLA2 or LIPF or PNLIPRP1 or CES1 or PNLIPRP3 or PNLIPRP2 | -
retinol: NADP+ oxidoreductase | NADP+ + retinol -> H+ + NADPH + retinal | cytosol | 1.1.1.300 | RDH11 or DHRS9 or RDH8 or RDH10 or RDH12 or DHRS3 | -
MAR06672 | 13-cis-retinal <-> retinal | cytosol | - | - | 9647871
MAR06690 | APE + H+ + H2O <-> PE-LD pool + retinal | cytosol | - | - | -
MAR06691 | A2PE-H2 + H2O <-> APE + H+ + retinal | cytosol | - | - | -
MAR08702 | 9-cis-retinal <-> retinal | cytosol | - | - | -
retinol:NAD+ oxidoreductase | NAD+ + retinol -> H+ + NADH + retinal | cytosol | 1.1.1.1, 1.1.1.105 | HSD17B6 or RDH5 or ADHFE1 or SDR16C5 or ADH6 or ADH1A or ADH7 or ADH1B or ADH5 or ADH4 or ADH1C | -
MAR06634 | NADPH + O2 + retinol -> 4-oxoretinol + H+ + H2O + NADP+ | cytosol | 1.14.-.- | CYP26A1 | -
phosphatidylcholine:retinol O-acyltransferase | PC-LD pool + retinol -> 1-lysolecithin pool + retinyl-ester | cytosol | 2.3.1.135, 2.3.1.75 | DGAT2 or RBP2 or RBP1 or LRAT or AWAT2 or DGAT1 or AWAT1 | -
all-trans-retinyl ester acylhydrolase, 11-cis-retinol forming | H2O + retinyl-ester -> 11-cis-retinol + H+ + fatty acid pool | cytosol | 3.1.1.64 | RPE65 | -
Palmitoyl-CoA:retinol O-acyltransferase | 11-cis-retinol + palmitoyl-CoA <-> 11-cis-retinyl-palmitate + CoA | cytosol | 2.3.1.75, 2.3.1.76, 2.3.1.135 | DGAT2 or LRAT or AWAT2 or DGAT1 or AWAT1 | -
11-cis-retinol: NADP+ oxidoreductase | 11-cis-retinal + H+ + NADPH <-> 11-cis-retinol + NADP+ | cytosol | 1.1.1.105 | HSD17B6 or RDH5 or RDH16 or RLBP1 or DHRS4 or SDR16C5 or DHRS4L2 or RBP3 | -
all-trans-Retinol 11-cis-trans-isomerase | 11-cis-retinol <-> retinol | cytosol | - | - | -
MAR06640 | retinol -> anhydroretinol + H2O | cytosol | 4.2.1.- | RPP14 or SCARF2 | 9581846
MAR06641 | H+ + NADPH + O2 + retinol -> 4-hydroxyvitamin A1 + H2O + NADP+ | cytosol | 1.14.-.- | CYP26B1 | 9581846
MAR06643 | retinol -> 9-cis-retinol | cytosol | - | RBP2 or RBP1 | -
MAR06645 | retinol -> 13-cis-retinol | cytosol | - | RBP2 or RBP1 | -
MAR08710 | 13-cis-retinal + H+ + NADH <-> 13-cis-retinol + NAD+ | cytosol | 1.1.1.315 | RDH5 | -
MAR06664 | 9-cis-retinoate + NADPH + O2 -> 4-oxo-9-cis-retinoate + H+ + H2O + NADP+ | cytosol | 1.14.-.- | CYP26B1 | 12091498, 10823918
MAR06668 | 4-oxo-9-cis-retinoate + UDP-glucuronate <-> 4-oxo-9-cis-retinoyl-beta-glucuronide + UDP | cytosol | 2.4.1.17 | UGT2B10 or UGT2A3 or UGT2B28 or UGT3A1 or UGT2B4 or UGT1A6 or UGT3A2 or UGT2B7 or UGT2A1 or UGT2B15 or UGT2B17 or UGT2B11 or UGT1A5 or UGT1A9 or UGT1A1 or UGT1A8 or UGT1A10 or UGT1A3 or UGT1A7 or UGT1A4 | 8295481
MAR06670 | 4-oxo-9-cis-retinoate + H+ + NADPH <-> 9-cis-4-oxo-13,14-dihydro-retinoate + NADP+ | cytosol | 1.1.1.- | HSD17B14 or HSD3B7 or DHRS2 or HTATIP2 or RDH10 or MDH1B or RDH12 or CBR4 or CTBP1 or RDH13 or BDH2 or HSD11B1L or SDR9C7 or SDR16C5 or HSD11B2 or SDR42E2 or SDR42E1 or WWOX or AKR1C1 or ADH5 or AKR1B10 or HSD17B11 or AKR1C4 or HSD17B8 or AKR1B15 or RDH14 | 12117568
MAR06666 | 9-cis-retinoate + UDP-glucuronate -> 9-cis-retinoyl-beta-D-glucuronide + UDP | cytosol | 2.4.1.17 | UGT2B10 or UGT2A3 or UGT2B28 or UGT3A1 or UGT2B4 or UGT1A6 or UGT3A2 or UGT2B7 or UGT2A1 or UGT2B15 or UGT2B17 or UGT2B11 or UGT1A5 or UGT1A9 or UGT1A1 or UGT1A8 or UGT1A10 or UGT1A3 or UGT1A7 or UGT1A4 | 8295481
MAR06675 | 13-cis-retinal + H2O + NAD+ <-> 13-cis-retinoate + 2 H+ + NADH | cytosol | 1.2.1.36 | ALDH1A2 or ALDH1A1 | 10559215, 11007799
MAR06679 | 13-cis-retinoate + UDP-glucuronate -> 13-cis-retinoyl-glucuronide + UDP | cytosol | 2.4.1.17 | UGT2B10 or UGT2A3 or UGT2B28 or UGT3A1 or UGT2B4 or UGT1A6 or UGT3A2 or UGT2B7 or UGT2A1 or UGT2B15 or UGT2B17 or UGT2B11 or UGT1A5 or UGT1A9 or UGT1A1 or UGT1A8 or UGT1A10 or UGT1A3 or UGT1A7 or UGT1A4 | 10702251
MAR06681 | 13-cis-retinoate + H+ + NADPH + O2 -> 4-oxo-13-cis-retinoate + H2O + NADP+ | cytosol | 1.14.-.- | CYP26B1 | 12091498, 10823918
MAR06683 | 13-cis-retinoate + H+ + NADPH + O2 -> 5,6-epoxy-13-cis-retinoate + H2O + NADP+ | cytosol | 1.14.-.- | CYP26B1 | 11221542
MAR06685 | 5,6-epoxy-13-cis-retinoate + UDP-glucuronate -> rac-5,6-epoxy-retinoyl-beta-D-glucuronide + UDP | cytosol | 2.4.1.17 | UGT2B10 or UGT2A3 or UGT2B28 or UGT3A1 or UGT2B4 or UGT1A6 or UGT3A2 or UGT2B7 or UGT2A1 or UGT2B15 or UGT2B17 or UGT2B11 or UGT1A5 or UGT1A9 or UGT1A1 or UGT1A8 or UGT1A10 or UGT1A3 or UGT1A7 or UGT1A4 | 10702251
MAR06687 | 13-cis-retinoate + H+ + NADPH + O2 -> 5,8-epoxy-13-cis-retinoate + H2O + NADP+ | cytosol | 1.14.-.- | CYP26B1 | 11221542
MAR08699 | 13-cis-retinal + H2O + NADP+ <-> 13-cis-retinoate + 2 H+ + NADPH | cytosol | - | - | -
MAR08706 | 2 13-cis-retinoate + O2 -> 2 13-cis-oxo-retinoate | cytosol | - | - | -
MAR06676 | 13-cis-retinal + H2O + NAD+ <-> 13-cis-retinoate + 2 H+ + NADH | endoplasmic reticulum | 1.2.1.36 | ALDH1A2 or ALDH1A1 | 10559215, 11007799
MAR06680 | 13-cis-retinoate + UDP-glucuronate -> 13-cis-retinoyl-beta-D-glucuronide + UDP | endoplasmic reticulum | 2.4.1.17 | UGT2B10 or UGT2A3 or UGT2B28 or UGT3A1 or UGT2B4 or UGT1A6 or UGT3A2 or UGT2B7 or UGT2A1 or UGT2B15 or UGT2B17 or UGT2B11 or UGT1A5 or UGT1A9 or UGT1A1 or UGT1A8 or UGT1A10 or UGT1A3 or UGT1A7 or UGT1A4 | 10702251
MAR06682 | 13-cis-retinoate + H+ + NADPH + O2 -> 4-oxo-13-cis-retinoate + H2O + NADP+ | endoplasmic reticulum | 1.14.-.- | CYP26B1 | 12091498, 10823918
MAR06684 | 13-cis-retinoate + H+ + NADPH + O2 -> 5,6-epoxy-13-cis-retinoate + H2O + NADP+ | endoplasmic reticulum | 1.14.-.- | CYP26B1 | 11221542
MAR06686 | 5,6-epoxy-13-cis-retinoate + UDP-glucuronate -> rac-5,6-epoxy-retinoyl-beta-D-glucuronide + UDP | endoplasmic reticulum | 2.4.1.17 | UGT2B10 or UGT2A3 or UGT2B28 or UGT3A1 or UGT2B4 or UGT1A6 or UGT3A2 or UGT2B7 or UGT2A1 or UGT2B15 or UGT2B17 or UGT2B11 or UGT1A5 or UGT1A9 or UGT1A1 or UGT1A8 or UGT1A10 or UGT1A3 or UGT1A7 or UGT1A4 | 10702251
MAR08717 | 13-cis-retinoate + UDP-glucuronate -> 13-cis-retinoyl-glucuronide + UDP | endoplasmic reticulum | 2.4.1.17 | UGT1A1 or UGT1A8 or UGT1A10 | -
MAR06677 | 13-cis-retinal + H+ + NADPH + O2 -> 4-OH-13-cis-retinal + H2O + NADP+ | cytosol | 1.14.-.- | CYP26A1 | 9647871
MAR06678 | 13-cis-retinal + H+ + NADPH + O2 -> 4-OH-13-cis-retinal + H2O + NADP+ | endoplasmic reticulum | 1.14.-.- | CYP26A1 | 9647871
MAR06692 | A2PE-H2 + FAD <-> A2PE + FADH2 | cytosol | - | - | -
MAR06693 | A2PE + H2O <-> H+ + N-retinylidene-N-retinylethanolamine + phosphatidate-LD-PE pool | cytosol | - | - | -
MAR06694 | N-retinylidene-N-retinylethanolamine <-> iso-A2E(13-cis) | cytosol | - | - | 10852960, 11756445, 11756445
MAR06695 | N-retinylidene-N-retinylethanolamine <-> iso-A2E(11-cis) | cytosol | - | - | 11756445, 10852960
MAR06697 | N-retinylidene-N-retinylethanolamine <-> iso-A2E(9-cis) | cytosol | - | - | 10852960, 11756445
MAR06699 | N-retinylidene-N-retinylethanolamine <-> iso-A2E(9,13-di-cis) | cytosol | - | - | 11756445, 10852960, 11756445
beta-carotene:oxygen 15,15'-oxidoreductase (bond-cleaving) | beta-carotene + O2 -> 2 retinal | cytosol | 3.1.6.14 | BCO1 | -
MAR20001 | NAD+ + retinol -> H+ + retinal + NADH | nucleus | 1.1.1.105 | ADH4 | -
MAR20011 | H2O + NAD+ + retinal -> 2 H+ + retinoate + NADH | nucleus | 1.2.1.36 | ALDH1A3 | -
MAR20003 | NAD+ + 9-cis-retinol -> H+ + NADH + 9-cis-retinal | nucleus | 1.1.1.315 | ADH4 | -
MAR20007 | NAD+ + 10-HETE -> H+ + NADH + 20-oxo-(5Z,8Z,11Z,14Z)-eicosatetraenoate | nucleus | - | ADH4 | -
MAR20005 | H2O + NAD+ + 20-oxo-(5Z,8Z,11Z,14Z)-eicosatetraenoate -> 2 H+ + NADH + (5Z,8Z,11Z,14Z)-eicosatetraenedioate | nucleus | - | ADH4 | -
MAR20008 | 10-HETE + NAD+ -> H+ + NADH + 20-oxo-(5Z,8Z,11Z,14Z)-eicosatetraenoate | cytosol | - | ADH4 or ADH5 | -
MAR20006 | H2O + NAD+ + 20-oxo-(5Z,8Z,11Z,14Z)-eicosatetraenoate -> 2 H+ + NADH + (5Z,8Z,11Z,14Z)-eicosatetraenedioate | cytosol | - | ADH4 or ADH5 | -